1384484.3 (emmamglass/ProbioticsAndWomensHealth): Glutathione metabolism
Organism: Adlercreutzia equolifaciens DSM 19450
6 reactions and 5 genes.
The model file names no subsystems; reactions are grouped by the subsystem or pathway that their identifiers have in BiGG, VMH, KEGG or MetaCyc, so a group may be only a fragment of its pathway.
Identifiers like aeq:AEQU_0545 are KEGG genes, often of other species, which seem to stand in for this genome's matching genes.

- NADP + Isocitrate -> NADPH + CO2 + 2-Oxoglutarate in the cytosol. Isocitrate Dehydrogenase (Nadp+) (EC 1.1.1.42), encoded by aeq:AEQU_0545.
- R-S-Cysteinylglycine + H2O <-> R-S-Alanine + Glycine in the cytosol. Cytosol Aminopeptidase (EC 3.4.11.1, 3.4.11.2, 3.4.11.23), encoded by leb:G7066_01435.
- Cys-Gly + H2O <-> Glycine + L-Cysteine in the cytosol. L-cysteinylglycine dipeptidase (EC 3.4.11.1, 3.4.11.2, 3.4.11.23), encoded by leb:G7066_01435.
- ATP + L-Glutamate + L-Cysteine -> gamma-Glutamylcysteine + ADP + Phosphate + H+ in the cytosol. Gamma-Glutamylcysteine Synthetase (EC 6.3.2.2), encoded by aeq:AEQU_1567.
- H2O2 + 2 GSH -> 2 H2O + Oxidized glutathione in the cytosol. GLUTATHIONE PEROXIDASE 6 (EC 1.11.1.9), encoded by camu:CA2015_4435.
- Cadaverine + S-Adenosylmethioninamine <-> Aminopropylcadaverine + H+ + 5-Methylthioadenosine in the cytosol. S-adenosylmethioninamine:cadaverine 3-aminopropyltransferase (EC 2.5.1.16), encoded by aeq:AEQU_1965.

Genes: aeq:AEQU_0545, aeq:AEQU_1567, leb:G7066_01435, camu:CA2015_4435, aeq:AEQU_1965